Phosphate and sulfur in an organism or community that the file does not name
Subsystem of lane821s003036_shovill (franciscozorrilla/soil_auxo), a genome-scale metabolic model of an organism or community that the file does not name. It holds 7 reactions and 1 gene.
The model file names no subsystems; reactions are grouped by the subsystem or pathway that their identifiers have in BiGG, VMH, KEGG or MetaCyc, so a group may be only a fragment of its pathway.

1. FMN dependent monooxygenase  ethanesulfonate (FDMO1)
   Ethanesulfonate + Flavin mononucleotide reduced C17H21N4O9P + O2 => Acetaldehyde + FMN C17H19N4O9P + H2O + H+ + Sulfite  (cytosol)
   Genes: contig00004_50
   MetaNetX MNXR99486

2. FMN dependent monooxygenase  butanesulfonate (FDMO2_1)
   Butanesulfonate + Flavin mononucleotide reduced C17H21N4O9P + O2 => Butanal + FMN C17H19N4O9P + H2O + H+ + Sulfite  (cytosol)
   Genes: contig00004_50
   MetaNetX MNXR99488

3. FMN dependent monooxygenase  hexanesulfonate (FDMO3_1)
   Flavin mononucleotide reduced C17H21N4O9P + Hexanesulfonate + O2 => FMN C17H19N4O9P + H2O + H+ + Hexanal + Sulfite  (cytosol)
   Genes: contig00004_50
   MetaNetX MNXR99490

4. FMN dependent monooxygenase  taurine (FDMO4_1)
   Flavin mononucleotide reduced C17H21N4O9P + O2 + Taurine => Aminoacetaldehyde C2H5NO + FMN C17H19N4O9P + H2O + H+ + Sulfite  (cytosol)
   Genes: contig00004_50
   MetaNetX MNXR99492

5. FMN dependent monooxygenase  sulfoacetate (FDMO5_1)
   Flavin mononucleotide reduced C17H21N4O9P + O2 + Sulfoacetate => FMN C17H19N4O9P + Glyoxylate + H2O + H+ + Sulfite  (cytosol)
   Genes: contig00004_50
   MetaNetX MNXR99494

6. FMN dependent monooxygenase  isethionate (FDMO6_1)
   Flavin mononucleotide reduced C17H21N4O9P + Isethionate + O2 => FMN C17H19N4O9P + Glycolaldehyde + H2O + H+ + Sulfite  (cytosol)
   Genes: contig00004_50
   MetaNetX MNXR99496

7. FmnRD dependent monooxygenase  methanesulfonate (FDMO_1)
   Flavin mononucleotide reduced C17H21N4O9P + Methanesulfonate + O2 => Formaldehyde + FMN C17H19N4O9P + H2O + H+ + Sulfite  (cytosol)
   Genes: contig00004_50
   MetaNetX MNXR99497